One subsystem of Model Exported from COBRA Toolbox (emilpaulitz/PCM), a genome-scale metabolic model of Arabidopsis thaliana: 11 reactions and 30 genes.

1. D-Fructose-1,6-bisphosphate 1-phosphohydrolase, EC 3.1.3.11
   H2O, water + Fructose 1,6-bisphosphate => Orthophosphate + 2 H+, proton + D-Fructose 6-phosphate  (chloroplast)
   Genes: LOC104433100 or LOC104433102 or lcl_NC_052612.1_prot_XP_010044046.1_1375

2. D-glyceraldehyde-3-phosphate:NADP+ oxidoreductase (phosphorylating), EC 1.2.1.13, 1.2.1.59
   NADPH + H+, proton + 3-Phospho-D-glyceroyl phosphate => NADP+ + Orthophosphate + Glyceraldehyde 3-phosphate  (chloroplast)
   Genes: (lcl_NC_052620.1_prot_XP_010028899.1_1718 and lcl_NC_052617.1_prot_XP_010061201.2_1755) or (lcl_NC_052617.1_prot_XP_010061201.2_1755 and lcl_NC_052620.1_prot_XP_010028899.1_1718)

3. D-glyceraldehyde-3-phosphate aldose-ketose-isomerase, EC 5.3.1.1
   Glyceraldehyde 3-phosphate <=> Dihydroxyacetone phosphate  (chloroplast)
   Genes: LOC104418911 or lcl_NC_052620.1_prot_XP_010028689.1_1573

4. D-fructose-1,6-bisphosphate D-glyceraldehyde-3-phosphate-lyase (glycerone-phosphate-forming), EC 4.1.2.13
   Fructose 1,6-bisphosphate <=> 4 H+, proton + Dihydroxyacetone phosphate + Glyceraldehyde 3-phosphate  (chloroplast)
   Genes: LOC104418880 or LOC104433167 or LOC104453379 or lcl_NC_052613.1_prot_XP_010044133.2_3531 or lcl_NC_052618.1_prot_XP_010066215.2_1634 or lcl_NC_052620.1_prot_XP_010028648.1_1532

5. D-Fructose 6-phosphate:D-glyceraldehyde-3-phosphate glycolaldehyde transferase, EC 2.2.1.1
   D-Fructose 6-phosphate + Glyceraldehyde 3-phosphate <=> 2 H+, proton + Xylulose 5-phosphate + Erythrose 4-phosphate  (chloroplast)
   Genes: LOC104442252 or lcl_NC_052615.1_prot_XP_010053907.2_2482

6. D-Ribulose-5-phosphate 3-epimerase, EC 5.1.3.1
   Ribulose 5-phosphate <=> Xylulose 5-phosphate  (chloroplast)
   Genes: LOC104420003 or LOC104425987 or lcl_NC_052613.1_prot_XP_010030181.2_587 or lcl_NC_052618.1_prot_XP_039172789.1_1258

7. sedoheptulose 1,7-bisphosphate D-glyceraldehyde-3-phosphate-lyase, EC 4.1.2.13
   Sedoheptulose 1,7-bisphosphate <=> Dihydroxyacetone phosphate + Erythrose 4-phosphate  (chloroplast)
   Genes: LOC104418880 or LOC104433167 or LOC104453379 or lcl_NC_052613.1_prot_XP_010044133.2_3531 or lcl_NC_052618.1_prot_XP_010066215.2_1634 or lcl_NC_052620.1_prot_XP_010028648.1_1532

8. Sedoheptulose 1,7-bisphosphate 1-phosphohydrolase, EC 3.1.3.11, 3.1.3.37
   H2O, water + Sedoheptulose 1,7-bisphosphate => Orthophosphate + Sedoheptulose 7-phosphate  (chloroplast)
   Genes: lcl_NC_052621.1_prot_XP_010031259.2_351

9. Ru5P kinase, EC 2.7.1.19
   Adenosine 5-triphosphate + Ribulose 5-phosphate => Adenosine 5-diphosphate + H+, proton + Ribulose 1,5-bisphosphate  (chloroplast)
   Genes: LOC104442381 or LOC104444259 or lcl_NC_052619.1_prot_XP_010056208.2_136

10. ATP:3-phospho-D-glycerate 1-phosphotransferase, EC 2.7.2.3
   Adenosine 5-triphosphate + 3-Phosphoglycerate <=> Adenosine 5-diphosphate + 3-Phospho-D-glyceroyl phosphate  (chloroplast)
   Genes: LOC104448686 or lcl_NC_052617.1_prot_XP_010060861.1_1348 or lcl_NC_052617.1_prot_XP_010064085.2_5024

11. RuBisCO, EC 4.1.1.39
   H2O, water + CO2, carbon dioxide + Ribulose 1,5-bisphosphate => 2 H+, proton + 2 3-Phosphoglycerate + rubisco carboxylation/oxygenation constraint  (chloroplast)
   Genes: ((lcl_NC_052616.1_prot_XP_039169416.1_1772 or lcl_NC_052618.1_prot_XP_039172239.1_607 or rbcL_GeneID:9829664_ribulose) and lcl_NC_052613.1_prot_XP_010044264.2_3635) or ((lcl_NC_052616.1_prot_XP_039169416.1_1772 or lcl_NC_052618.1_prot_XP_039172239.1_607 or rbcL_GeneID:9829664_ribulose) and lcl_NC_052613.1_prot_XP_010044264.2_3635) or ((lcl_NC_052616.1_prot_XP_039169416.1_1772 or lcl_NC_052618.1_prot_XP_039172239.1_607 or rbcL_GeneID:9829664_ribulose) and lcl_NC_052613.1_prot_XP_010044264.2_3635) or ((lcl_NC_052616.1_prot_XP_039169416.1_1772 or lcl_NC_052618.1_prot_XP_039172239.1_607 or rbcL_GeneID:9829664_ribulose) and lcl_NC_052613.1_prot_XP_010044264.2_3635)

Subsystem: MetaCyc:Calvin-Benson-Bassham cycle